Cardiolipin Biosynthesis CL(a-13:0/i-19:0/i-22:0/i-16:0)[rac] (SMP0524325)

Organism: Mus musculus
Category: Metabolite Pathway / Metabolic

Description
Cardiolipin (CL) is an important component of the inner mitochondrial membrane where it constitutes about 20% of the total lipid composition. It is essential for the optimal function of numerous enzymes that are involved in mitochondrial energy metabolism (Wikipedia). Cardiolipin biosynthesis occurs mainly in the mitochondria, but there also exists an alternative synthesis route for CDP-diacylglycerol that takes place in the endoplasmic reticulum. This second route may supplement this pathway. All membrane-localized enzymes are coloured dark green in the image. First, dihydroxyacetone phosphate (or glycerone phosphate) from glycolysis is used by the cytosolic enzyme glycerol-3-phosphate dehydrogenase [NAD(+)] to synthesize sn-glycerol 3-phosphate. Second, the mitochondrial outer membrane enzyme glycerol-3-phosphate acyltransferase esterifies an acyl-group to the sn-1 position of sn-glycerol 3-phosphate to form 1-acyl-sn-glycerol 3-phosphate (lysophosphatidic acid or LPA). Third, the enzyme 1-acyl-sn-glycerol-3-phosphate acyltransferase converts LPA into phosphatidic acid (PA or 1,2-diacyl-sn-glycerol 3-phosphate) by esterifying an acyl-group to the sn-2 position of the glycerol backbone. PA is then transferred to the inner mitochondrial membrane to continue cardiolipin synthesis. Fourth, magnesium-dependent phosphatidate cytidylyltransferase catalyzes the conversion of PA into CDP-diacylglycerol. Fifth, CDP-diacylglycerol--glycerol-3-phosphate 3-phosphatidyltransferase synthesizes phosphatidylglycerophosphate (PGP). Sixth, phosphatidylglycerophosphatase and protein-tyrosine phosphatase dephosphorylates PGP to form phosphatidylglycerol (PG). Last, cardiolipin synthase catalyzes the synthesis of cardiolipin by transferring a phosphatidyl group from a second CDP-diacylglycerol to PG. It requires a divalent metal cation cofactor.

Proteins
Glycerol-3-phosphate dehydrogenase [NAD(+)], cytoplasmic (Gpd1, P13707); Glycerol-3-phosphate dehydrogenase [NAD(+)], cytoplasmic (Gpd1, Q5DTS5); 1-Acyl-sn-glycerol-3-phosphate acyltransferase epsilon (Agpat5, Q9D1E8); 1-acyl-sn-glycerol-3-phosphate acyltransferase epsilon (Agpat5, Q8CGN6); Phosphatidate cytidylyltransferase 2 (Cds2, Q99L43); Phosphatidate cytidylyltransferase 2 (Cds2, Q6NSU1); CDP-diacylglycerol--glycerol-3-phosphate 3-phosphatidyltransferase, mitochondrial (Pgs1, Q8BHF7); CDP-diacylglycerol--glycerol-3-phosphate 3-phosphatidyltransferase, mitochondrial (Pgs1, Q8R4R7); Phosphatidylglycerophosphatase and protein-tyrosine phosphatase 1 (Ptpmt1, Q66GT5); Phosphatidylglycerophosphatase and protein-tyrosine phosphatase 1 (Ptpmt1, Q9D622); Glycerol-3-phosphate acyltransferase; Cardiolipin synthase

Genes in the diagram
Gpam, Crls1

Metabolites
Anteisotridecanoyl-CoA; CDP-DG(a-13:0/i-19:0); CDP-DG(i-22:0/i-16:0); Coenzyme A; Cytidine monophosphate; Cytidine triphosphate; Dihydroxyacetone phosphate; Glycerol 3-phosphate; Hydrogen Ion; Isononadecanoyl-CoA; LysoPA(a-13:0/0:0); NAD; NADH; PA(a-13:0/i-19:0); PG(16:0/16:0); PGP(a-13:0/i-19:0); Phosphate; Pyrophosphate; Water

Reactions among these elements
1. Dihydroxyacetone phosphate + NADH => Glycerol 3-phosphate + NAD; catalysed by Glycerol-3-phosphate dehydrogenase [NAD(+)], cytoplasmic (Gpd1)
2. Anteisotridecanoyl-CoA + Glycerol 3-phosphate => Coenzyme A + LysoPA(a-13:0/0:0); catalysed by Glycerol-3-phosphate acyltransferase
3. LysoPA(a-13:0/0:0) + Isononadecanoyl-CoA => PA(a-13:0/i-19:0) + Coenzyme A; catalysed by 1-Acyl-sn-glycerol-3-phosphate acyltransferase epsilon
4. Cytidine triphosphate + PA(a-13:0/i-19:0) => Pyrophosphate + CDP-DG(a-13:0/i-19:0); catalysed by Phosphatidate cytidylyltransferase 2
5. CDP-DG(a-13:0/i-19:0) + Glycerol 3-phosphate => PGP(a-13:0/i-19:0) + Cytidine monophosphate; catalysed by CDP-diacylglycerol--glycerol-3-phosphate 3-phosphatidyltransferase, mitochondrial

References
PMID 3027100, PMID 3755721, PMID 3015943, PMID 1721057, PMID 16682971, PMID 16141072